Arginine and proline metabolism in Bifidobacterium pseudocatenulatum DSM 20438 = JCM 1200 = LMG 10505
Subsystem of . (ModelSEED/MicrobiomeNotebooks), a genome-scale metabolic model of Bifidobacterium pseudocatenulatum DSM 20438 = JCM 1200 = LMG 10505. It holds 16 reactions and 13 genes.
The model file names no subsystems; reactions are grouped by the subsystem or pathway that their identifiers have in BiGG, VMH, KEGG or MetaCyc, so a group may be only a fragment of its pathway.

1. N2-Acetyl-L-ornithine:2-oxoglutarate aminotransferase (rxn01637_c0), EC 2.6.1.11
   2-Oxoglutarate + N-Acetylornithine <-> L-Glutamate + 2-Acetamido-5-oxopentanoate  (cytosol)
   Genes: HGADJN_05410

2. ATP:L-glutamate 5-phosphotransferase (rxn00179_c0), EC 2.7.2.11
   ATP + L-Glutamate -> ADP + L-Glutamyl 5-phosphate  (cytosol)
   Genes: HGADJN_01280

3. L-glutamate-5-semialdehyde:NADP+ 5-oxidoreductase (phosphorylating) (rxn02373_c0), EC 1.2.1.41
   NADPH + H+ + L-Glutamyl 5-phosphate -> NADP + Phosphate + L-Glutamate5-semialdehyde  (cytosol)
   Genes: HGADJN_05235

4. L-glutamate 5-semialdehyde dehydratase (spontaneous) (rxn02374_c0)
   L-Glutamate5-semialdehyde -> H2O + H+ + 1-Pyrroline-5-carboxylate  (cytosol)

5. L-Proline:NADP+ 5-oxidoreductase (rxn00931_c0), EC 1.5.1.2
   NADP + L-Proline <-> NADPH + 2 H+ + 1-Pyrroline-5-carboxylate  (cytosol)
   Genes: HGADJN_03490

6. L-Proline:NAD+ 5-oxidoreductase (rxn00929_c0), EC 1.5.1.2
   NAD + L-Proline <-> NADH + 2 H+ + 1-Pyrroline-5-carboxylate  (cytosol)
   Genes: HGADJN_03490

7. Acetyl-CoA:L-glutamate N-acetyltransferase (rxn00192_c0), EC 2.3.1.1
   Acetyl-CoA + L-Glutamate -> CoA + H+ + N-Acetyl-L-glutamate  (cytosol)
   Genes: HGADJN_05420 or HGADJN_03725 or HGADJN_04500 or HGADJN_09060

8. N2-Acetyl-L-ornithine:L-glutamate N-acetyltransferase (rxn01636_c0), EC 2.3.1.35
   L-Glutamate + N-Acetylornithine <-> Ornithine + N-Acetyl-L-glutamate  (cytosol)
   Genes: HGADJN_05420

9. N2-Acetyl-L-ornithine amidohydrolase (rxn00469_c0), EC 3.5.1.14, 3.5.1.16
   H2O + N-Acetylornithine <-> Acetate + Ornithine  (cytosol)
   Genes: HGADJN_05500

10. N-acetyl-L-citrulline amidohydrolase (rxn15972_c0), EC 3.5.1.16
   H2O + N-Acetyl-L-citrulline <-> Acetate + Citrulline  (cytosol)
   Genes: HGADJN_05500

11. Carbamoyl-phosphate:L-ornithine carbamoyltransferase (rxn01019_c0), EC 2.1.3.3
   Ornithine + Carbamoylphosphate -> Phosphate + H+ + Citrulline  (cytosol)
   Genes: HGADJN_05405

12. L-ornithine carboxy-lyase (putrescine-forming) (rxn00470_c0), EC 4.1.1.17
   Ornithine + H+ -> CO2 + Putrescine  (cytosol)

13. ATP:N-acetyl-L-glutamate 5-phosphotransferase (rxn01917_c0), EC 2.7.2.8
   ATP + N-Acetyl-L-glutamate <-> ADP + n-acetylglutamyl-phosphate  (cytosol)
   Genes: HGADJN_05415 or HGADJN_05415

14. N-acetyl-L-glutamate-5-semialdehyde:NADP+ 5-oxidoreductase (phosphrylating) (rxn02465_c0), EC 1.2.1.38
   NADPH + H+ + n-acetylglutamyl-phosphate -> NADP + Phosphate + 2-Acetamido-5-oxopentanoate  (cytosol)
   Genes: HGADJN_05425

15. rxn05129 (rxn05129_c0)
   Phosphocreatine -> Phosphate + Creatinine  (cytosol)

16. Creatinine iminohydrolase (rxn02090_c0), EC 3.5.4.1, 3.5.4.21
   H2O + H+ + Creatinine <-> NH3 + N-Methylhydantoin  (cytosol)
   Genes: HGADJN_03250